Pathway: Biosynthesis of secondary metabolites - Ligilactobacillus saerimneri
KEGG pathway lsw01110
Organism: Ligilactobacillus saerimneri (Prokaryotes > Bacteria > Bacilli > Ligilactobacillus)
Derived from the reference map by orthology, which does not show that the pathway is active here.
Class: Pathway map

Threonine biosynthesis, aspartate => homoserine => threonine (module M00018, complete in this genome):
1. L-Aspartate <=> 4-Phospho-L-aspartate. ATP + L-Aspartate <=> ADP + 4-Phospho-L-aspartate (R00480, EC 2.7.2.4). Catalysed by aspartate kinase: dapG (GTO87_05495).
2. 4-Phospho-L-aspartate <=> L-Aspartate 4-semialdehyde. L-Aspartate 4-semialdehyde + Orthophosphate + NADP+ <=> 4-Phospho-L-aspartate + NADPH + H+ (R02291, EC 1.2.1.11). Catalysed by aspartate-semialdehyde dehydrogenase: asd (GTO87_07540).
3. L-Aspartate 4-semialdehyde <=> L-Homoserine. L-Homoserine + NAD+ <=> L-Aspartate 4-semialdehyde + NADH + H+ (R01773, EC 1.1.1.3). Catalysed by homoserine dehydrogenase: GTO87_09000. Alternatively: L-Homoserine + NADP+ <=> L-Aspartate 4-semialdehyde + NADPH + H+ (R01775, EC 1.1.1.3). Catalysed by homoserine dehydrogenase: GTO87_09000.
4. L-Homoserine <=> O-Phospho-L-homoserine. ATP + L-Homoserine <=> ADP + O-Phospho-L-homoserine (R01771, EC 2.7.1.39). Catalysed by homoserine kinase: GTO87_08995.
5. O-Phospho-L-homoserine <=> L-Threonine. O-Phospho-L-homoserine + H2O <=> L-Threonine + Orthophosphate (R01466, EC 4.2.3.1). Catalysed by threonine synthase: GTO87_09005.

C10-C20 isoprenoid biosynthesis, bacteria (module M00364, complete in this genome):
1. Dimethylallyl diphosphate + Isopentenyl diphosphate <=> Geranyl diphosphate. Dimethylallyl diphosphate + Isopentenyl diphosphate <=> Diphosphate + Geranyl diphosphate (R01658, EC 2.5.1.1). Catalysed by geranylgeranyl diphosphate synthase, type II: GTO87_04105.
2. Geranyl diphosphate + Isopentenyl diphosphate <=> trans,trans-Farnesyl diphosphate. Geranyl diphosphate + Isopentenyl diphosphate <=> Diphosphate + trans,trans-Farnesyl diphosphate (R02003, EC 2.5.1.10). Catalysed by geranylgeranyl diphosphate synthase, type II: GTO87_04105.
3. trans,trans-Farnesyl diphosphate + Isopentenyl diphosphate <=> Geranylgeranyl diphosphate. trans,trans-Farnesyl diphosphate + Isopentenyl diphosphate <=> Diphosphate + Geranylgeranyl diphosphate (R02061, EC 2.5.1.29). Catalysed by geranylgeranyl diphosphate synthase, type II: GTO87_04105.

Lysine biosynthesis, DAP aminotransferase pathway, aspartate => lysine (module M00527, partly present):
1. L-Aspartate <=> 4-Phospho-L-aspartate. Reaction R00480 (dapG), as in step 1 of module M00018.
2. 4-Phospho-L-aspartate <=> L-Aspartate 4-semialdehyde. Reaction R02291 (asd), as in step 2 of module M00018.
3. L-Aspartate 4-semialdehyde <=> (2S,4S)-4-Hydroxy-2,3,4,5-tetrahydrodipicolinate. L-Aspartate 4-semialdehyde + Pyruvate <=> (2S,4S)-4-Hydroxy-2,3,4,5-tetrahydrodipicolinate + H2O (R10147, EC 4.3.3.7). Catalysed by 4-hydroxy-tetrahydrodipicolinate synthase: dapA (GTO87_05230).
4. (2S,4S)-4-Hydroxy-2,3,4,5-tetrahydrodipicolinate <=> 2,3,4,5-Tetrahydrodipicolinate. 2,3,4,5-Tetrahydrodipicolinate + NAD+ + H2O <=> (2S,4S)-4-Hydroxy-2,3,4,5-tetrahydrodipicolinate + NADH + H+ (R04198, EC 1.17.1.8). Catalysed by 4-hydroxy-tetrahydrodipicolinate reductase: GTO87_04350. Alternatively: 2,3,4,5-Tetrahydrodipicolinate + NADP+ + H2O <=> (2S,4S)-4-Hydroxy-2,3,4,5-tetrahydrodipicolinate + NADPH + H+ (R04199, EC 1.17.1.8). Catalysed by 4-hydroxy-tetrahydrodipicolinate reductase: GTO87_04350.
5. 2,3,4,5-Tetrahydrodipicolinate <=> LL-2,6-Diaminoheptanedioate. Reaction R07613. No gene is listed for this step.
6. LL-2,6-Diaminoheptanedioate <=> meso-2,6-Diaminoheptanedioate (R02735, EC 5.1.1.7). Catalysed by diaminopimelate epimerase: GTO87_05395.
7. meso-2,6-Diaminoheptanedioate <=> L-Lysine. meso-2,6-Diaminoheptanedioate <=> L-Lysine + CO2 (R00451, EC 4.1.1.20). Catalysed by diaminopimelate decarboxylase: lysA (GTO87_03090).

C5 isoprenoid biosynthesis, mevalonate pathway (module M00095, partly present):
1. Acetyl-CoA <=> Acetoacetyl-CoA. Reaction R00238. No gene is listed for this step.
2. Acetoacetyl-CoA + Acetyl-CoA <=> (S)-3-Hydroxy-3-methylglutaryl-CoA. (S)-3-Hydroxy-3-methylglutaryl-CoA + CoA <=> Acetyl-CoA + H2O + Acetoacetyl-CoA (R01978, EC 2.3.3.10). Catalysed by hydroxymethylglutaryl-CoA synthase: GTO87_05065.
3. (S)-3-Hydroxy-3-methylglutaryl-CoA <=> (R)-Mevalonate. Reaction R02082. No gene is listed for this step.
4. (R)-Mevalonate <=> (R)-5-Phosphomevalonate. ATP + (R)-Mevalonate <=> ADP + (R)-5-Phosphomevalonate (R02245, EC 2.7.1.36). Catalysed by mevalonate kinase: mvk (GTO87_04460).
5. (R)-5-Phosphomevalonate <=> (R)-5-Diphosphomevalonate. ATP + (R)-5-Phosphomevalonate <=> ADP + (R)-5-Diphosphomevalonate (R03245, EC 2.7.4.2). Catalysed by phosphomevalonate kinase: GTO87_04450.
6. (R)-5-Diphosphomevalonate <=> Isopentenyl diphosphate. ATP + (R)-5-Diphosphomevalonate <=> ADP + Orthophosphate + Isopentenyl diphosphate + CO2 (R01121, EC 4.1.1.33). Catalysed by diphosphomevalonate decarboxylase: mvaD (GTO87_04455).
7. Isopentenyl diphosphate <=> Dimethylallyl diphosphate (R01123, EC 5.3.3.2). Catalysed by isopentenyl-diphosphate Delta-isomerase: GTO87_04445.

Further reactions:
  (S)-3-Hydroxy-3-methylglutaryl-CoA <=> (R)-Mevalonate. (R)-Mevalonate + CoA + 2 NAD+ <=> (S)-3-Hydroxy-3-methylglutaryl-CoA + 2 NADH + 2 H+ (R02081, EC 1.1.1.88). Catalysed by hydroxymethylglutaryl-CoA reductase: GTO87_01085.
  3-Methyl-2-oxobutanoic acid <=> L-Valine. L-Valine + 2-Oxoglutarate <=> 3-Methyl-2-oxobutanoic acid + L-Glutamate (R01214, EC 2.6.1.42). Catalysed by branched-chain amino acid aminotransferase: GTO87_08580.
  (S)-3-Methyl-2-oxopentanoic acid <=> L-Isoleucine. L-Isoleucine + 2-Oxoglutarate <=> (S)-3-Methyl-2-oxopentanoic acid + L-Glutamate (R02199, EC 2.6.1.42). Catalysed by branched-chain amino acid aminotransferase: GTO87_08580.
  Protoporphyrin <=> Heme. Protoporphyrin + Fe2+ <=> Heme + 2 H+ (R00310, EC 4.98.1.1). Catalysed by protoporphyrin/coproporphyrin ferrochelatase: GTO87_01745.
  Glycine <=> L-Serine. 5,10-Methylenetetrahydrofolate + Glycine + H2O <=> Tetrahydrofolate + L-Serine (R00945, EC 2.1.2.1). Catalysed by glycine hydroxymethyltransferase: GTO87_01575.
  Riboflavin <=> FMN. ATP + Riboflavin <=> ADP + FMN (R00549, EC 2.7.1.26). Catalysed by riboflavin kinase / FMN adenylyltransferase: ribF (GTO87_03175).
  FMN <=> FAD. ATP + FMN <=> Diphosphate + FAD (R00161, EC 2.7.7.2). Catalysed by riboflavin kinase / FMN adenylyltransferase: ribF.
  D-Fructose 6-phosphate <=> D-Mannose 6-phosphate. D-Mannose 6-phosphate <=> D-Fructose 6-phosphate (R00772, EC 5.3.1.8). Catalysed by mannose-6-phosphate isomerase: manA (GTO87_07490).
  D-Glyceraldehyde 3-phosphate + Pyruvate <=> 1-Deoxy-D-xylulose 5-phosphate. Pyruvate + D-Glyceraldehyde 3-phosphate <=> 1-Deoxy-D-xylulose 5-phosphate + CO2 (R05636, EC 2.2.1.7). Catalysed by 1-deoxy-D-xylulose-5-phosphate synthase: GTO87_08985.
  4-(Cytidine 5'-diphospho)-2-C-methyl-D-erythritol <=> 2-Phospho-4-(cytidine 5'-diphospho)-2-C-methyl-D-erythritol. 4-(Cytidine 5'-diphospho)-2-C-methyl-D-erythritol + ATP <=> 2-Phospho-4-(cytidine 5'-diphospho)-2-C-methyl-D-erythritol + ADP (R05634, EC 2.7.1.148). Catalysed by 4-diphosphocytidyl-2-C-methyl-D-erythritol kinase: GTO87_01200.
  Anthraniloyl-CoA <=> 2-Methylquinolin-4-ol. Anthraniloyl-CoA + 2 Malonyl-CoA <=> 2-Methylquinolin-4-ol + 3 CO2 + 3 CoA (R12049, EC 2.3.1.-). Catalysed by acyl carrier protein: acpP (GTO87_03905), GTO87_08545.
  L-Methionine <=> S-Adenosyl-L-methionine. Orthophosphate + Diphosphate + S-Adenosyl-L-methionine <=> ATP + L-Methionine + H2O (R00177, EC 2.5.1.6). Catalysed by S-adenosylmethionine synthetase: GTO87_02585.
  Ammonia <=> L-Glutamine. ATP + L-Glutamate + Ammonia <=> ADP + Orthophosphate + L-Glutamine (R00253, EC 6.3.1.2). Catalysed by glutamine synthetase: glnA (GTO87_03815), GTO87_06655.
  L-Glutamine <=> Carbamoyl phosphate. 2 ATP + L-Glutamine + HCO3- + H2O <=> 2 ADP + Orthophosphate + L-Glutamate + Carbamoyl phosphate (R00575, EC 6.3.5.5). Catalysed by carbamoyl-phosphate synthase large subunit: carB (GTO87_04525); carbamoyl-phosphate synthase small subunit: carA (GTO87_04520).
  trans,trans-Farnesyl diphosphate <=> di-trans,poly-cis-Undecaprenyl diphosphate. trans,trans-Farnesyl diphosphate + 8 Isopentenyl diphosphate <=> di-trans,poly-cis-Undecaprenyl diphosphate + 8 Diphosphate (R06447, EC 2.5.1.31). Catalysed by undecaprenyl diphosphate synthase: GTO87_03975.
  Acyl-carrier protein + Malonyl-CoA <=> Malonyl-[acyl-carrier protein]. Malonyl-CoA + Acyl-carrier protein <=> CoA + Malonyl-[acyl-carrier protein] (R01626, EC 2.3.1.39). Catalysed by [acyl-carrier-protein] S-malonyltransferase: GTO87_08540.
  Acetyl-CoA <=> Malonyl-CoA. ATP + Acetyl-CoA + HCO3- <=> ADP + Orthophosphate + Malonyl-CoA (R00742, EC 6.4.1.2). Catalysed by acetyl-CoA carboxylase, biotin carboxylase subunit: GTO87_00555, accC (GTO87_08515); acetyl-CoA carboxylase carboxyl transferase subunit alpha: GTO87_00565, GTO87_08505; acetyl-CoA carboxylase carboxyl transferase subunit beta: GTO87_00560, accD (GTO87_08510); acetyl-CoA carboxylase biotin carboxyl carrier protein: GTO87_00550, accB (GTO87_08525).
  Malonyl-CoA <=> Dodecanoyl-[acyl-carrier protein]. Malonyl-CoA + Acetyl-CoA <=> Dodecanoyl-[acyl-carrier protein] (R11671). Catalysed by 3-oxoacyl-[acyl-carrier protein] reductase: GTO87_06320, fabG (GTO87_08535); enoyl-[acyl-carrier protein] reductase I: fabI (GTO87_08500); [acyl-carrier-protein] S-malonyltransferase: GTO87_08540.
  Oxaloacetate <=> Phosphoenolpyruvate. ATP + Oxaloacetate <=> ADP + Phosphoenolpyruvate + CO2 (R00341, EC 4.1.1.49). Catalysed by phosphoenolpyruvate carboxykinase (ATP): GTO87_07580.
  Pyruvate <=> Phosphoenolpyruvate. ATP + Pyruvate + H2O <=> AMP + Phosphoenolpyruvate + Orthophosphate (R00199, EC 2.7.9.2). Catalysed by pyruvate, water dikinase: ppsA (GTO87_02220).
  Pyruvate <=> Phosphoenolpyruvate. ATP + Pyruvate <=> ADP + Phosphoenolpyruvate (R00200, EC 2.7.1.40). Catalysed by pyruvate kinase: pyk (GTO87_04255).
  Dimethylallyl diphosphate <=> tRNA containing 6-isopentenyladenosine. Dimethylallyl diphosphate + tRNA adenine <=> Diphosphate + tRNA containing 6-isopentenyladenosine (R01122, EC 2.5.1.75). Catalysed by tRNA dimethylallyltransferase: miaA (GTO87_03800).
  Menaquinone <=> Menaquinol. Menaquinone + H+ + NADH <=> Menaquinol + NAD+ (R02964, EC 1.6.5.2). Catalysed by NAD(P)H dehydrogenase (quinone): GTO87_08380.
  Phylloquinol <=> Phylloquinone. Phylloquinone + NADH + H+ <=> Phylloquinol + NAD+ (R03816, EC 1.6.5.2). Catalysed by NAD(P)H dehydrogenase (quinone): GTO87_08380.
  3-Phospho-D-glycerate <=> 3-Phospho-D-glyceroyl phosphate. ATP + 3-Phospho-D-glycerate <=> ADP + 3-Phospho-D-glyceroyl phosphate (R01512, EC 2.7.2.3). Catalysed by phosphoglycerate kinase: pgk (GTO87_02080).
  L-Serine <=> Pyruvate. L-Serine <=> Pyruvate + Ammonia (R00220, EC 4.3.1.17). Catalysed by L-serine dehydratase: GTO87_02035, sdaAA (GTO87_02040).
  L-Cystathionine <=> L-Homocysteine. L-Cystathionine + H2O <=> L-Homocysteine + Ammonia + Pyruvate (R01286, EC 4.4.1.13). Catalysed by cysteine-S-conjugate beta-lyase: GTO87_07610.
  2-Oxo-5-methylthiopentanoic acid <=> Homomethionine. 2-Oxo-5-methylthiopentanoic acid + L-Amino acid <=> Homomethionine + 2-Oxo acid (R08622, EC 2.6.1.-). Catalysed by branched-chain amino acid aminotransferase: GTO87_08580.
  D-Glycerate <=> 2-Phospho-D-glycerate. D-Glycerate + ATP <=> 2-Phospho-D-glycerate + ADP (R08572, EC 2.7.1.165). Catalysed by glycerate 2-kinase: GTO87_06365.
  2-Phospho-D-glycerate <=> Phosphoenolpyruvate. 2-Phospho-D-glycerate <=> Phosphoenolpyruvate + H2O (R00658, EC 4.2.1.11). Catalysed by enolase 1/2/3: GTO87_02090.
  2-Phospho-D-glycerate <=> 3-Phospho-D-glycerate (R01518, EC 5.4.2.11). Catalysed by 2,3-bisphosphoglycerate-dependent phosphoglycerate mutase: GTO87_01570, GTO87_07605.
  Ammonia <=> L-Glutamine. L-Glutamine + H2O <=> L-Glutamate + Ammonia (R00256, EC 6.3.5.5). Catalysed by carbamoyl-phosphate synthase large subunit: carB; carbamoyl-phosphate synthase small subunit: carA.
  L-Proline <=> (S)-1-Pyrroline-5-carboxylate. L-Proline + NAD+ <=> (S)-1-Pyrroline-5-carboxylate + NADH + H+ (R01248, EC 1.5.1.2). Catalysed by pyrroline-5-carboxylate reductase: proC (GTO87_01530).
  L-Proline <=> (S)-1-Pyrroline-5-carboxylate. L-Proline + NADP+ <=> (S)-1-Pyrroline-5-carboxylate + NADPH + H+ (R01251, EC 1.5.1.2). Catalysed by pyrroline-5-carboxylate reductase: proC.
  ATP + Glycerol <=> ADP + sn-Glycerol 3-phosphate (R00847, EC 2.7.1.30). Catalysed by glycerol kinase: glpK (GTO87_07640).
  Phosphatidate <=> CDP-diacylglycerol. CTP + Phosphatidate <=> Diphosphate + CDP-diacylglycerol (R01799, EC 2.7.7.41). Catalysed by phosphatidate cytidylyltransferase: GTO87_03980.
  Phosphatidate <=> 1-Acyl-sn-glycerol 3-phosphate. Phosphatidate + CoA <=> 1-Acyl-sn-glycerol 3-phosphate + Acyl-CoA (R02241, EC 2.3.1.51). Catalysed by 1-acyl-sn-glycerol-3-phosphate acyltransferase: GTO87_04140.
  1,2-Diacyl-sn-glycerol <=> Phosphatidate. ATP + 1,2-Diacyl-sn-glycerol <=> ADP + Phosphatidate (R02240, EC 2.7.1.107). Catalysed by diacylglycerol kinase (ATP): GTO87_06985.
  ADP <=> ATP. ATP + NDP <=> ADP + Nucleoside triphosphate (R00331, EC 2.7.4.6). Catalysed by nucleoside-diphosphate kinase: GTO87_07690.
  L-Ornithine <=> Putrescine. L-Ornithine <=> Putrescine + CO2 (R00670, EC 4.1.1.17). Catalysed by ornithine decarboxylase: speC (GTO87_00515), speC (GTO87_00635), GTO87_05675.
  sn-Glycerol 3-phosphate <=> Glycerone phosphate. sn-Glycerol 3-phosphate + NAD+ <=> Glycerone phosphate + NADH + H+ (R00842, EC 1.1.1.94). Catalysed by glycerol-3-phosphate dehydrogenase (NAD(P)+): GTO87_06575.
  sn-Glycerol 3-phosphate <=> Glycerone phosphate. sn-Glycerol 3-phosphate + NADP+ <=> Glycerone phosphate + NADPH + H+ (R00844, EC 1.1.1.94). Catalysed by glycerol-3-phosphate dehydrogenase (NAD(P)+): GTO87_06575.
  sn-Glycerol 3-phosphate <=> 1-Acyl-sn-glycerol 3-phosphate. Acyl phosphate + sn-Glycerol 3-phosphate <=> 1-Acyl-sn-glycerol 3-phosphate + Orthophosphate (R12241, EC 2.3.1.275). Catalysed by acyl phosphate:glycerol-3-phosphate acyltransferase: plsY (GTO87_04680).
  D-Ribulose 5-phosphate <=> D-Xylulose 5-phosphate (R01529, EC 5.1.3.1). Catalysed by ribulose-phosphate 3-epimerase: GTO87_03870, rpe (GTO87_08435).
  D-Fructose 6-phosphate <=> D-Fructose 1,6-bisphosphate. ATP + D-Fructose 6-phosphate <=> ADP + D-Fructose 1,6-bisphosphate (R00756, EC 2.7.1.11). Catalysed by 6-phosphofructokinase 1: pfkA (GTO87_04250).
  D-Fructose 1,6-bisphosphate <=> Glycerone phosphate + D-Glyceraldehyde 3-phosphate (R01068, EC 4.1.2.13). Catalysed by fructose-bisphosphate aldolase, class II: fba (GTO87_06755), GTO87_08640, GTO87_08645.
  D-Glyceraldehyde 3-phosphate <=> Glycerone phosphate (R01015, EC 5.3.1.1). Catalysed by triosephosphate isomerase (TIM): GTO87_02085.
  D-Glyceraldehyde 3-phosphate <=> 3-Phospho-D-glyceroyl phosphate. D-Glyceraldehyde 3-phosphate + Orthophosphate + NAD+ <=> 3-Phospho-D-glyceroyl phosphate + NADH + H+ (R01061, EC 1.2.1.12). Catalysed by glyceraldehyde 3-phosphate dehydrogenase (phosphorylating): gap (GTO87_02075).
  D-Glyceraldehyde 3-phosphate + D-Fructose 6-phosphate <=> D-Erythrose 4-phosphate + D-Xylulose 5-phosphate. D-Fructose 6-phosphate + D-Glyceraldehyde 3-phosphate <=> D-Erythrose 4-phosphate + D-Xylulose 5-phosphate (R01067, EC 2.2.1.1). Catalysed by transketolase: tkt (GTO87_04690), tkt (GTO87_08390).
  D-Glyceraldehyde 3-phosphate + Sedoheptulose 7-phosphate <=> D-Xylulose 5-phosphate + D-Ribose 5-phosphate. Sedoheptulose 7-phosphate + D-Glyceraldehyde 3-phosphate <=> D-Ribose 5-phosphate + D-Xylulose 5-phosphate (R01641, EC 2.2.1.1). Catalysed by transketolase: tkt.
  D-Ribose 5-phosphate <=> 5-Phospho-alpha-D-ribose 1-diphosphate. ATP + D-Ribose 5-phosphate <=> AMP + 5-Phospho-alpha-D-ribose 1-diphosphate (R01049, EC 2.7.6.1). Catalysed by ribose-phosphate pyrophosphokinase: prs (GTO87_00640), GTO87_01215.
  D-Ribose 5-phosphate <=> D-Ribulose 5-phosphate (R01056, EC 5.3.1.6). Catalysed by ribose 5-phosphate isomerase A: rpiA (GTO87_01590); ribose 5-phosphate isomerase B: rpiB (GTO87_08430).
  D-Glyceraldehyde 3-phosphate + Sedoheptulose 7-phosphate <=> D-Erythrose 4-phosphate + D-Fructose 6-phosphate. Sedoheptulose 7-phosphate + D-Glyceraldehyde 3-phosphate <=> D-Erythrose 4-phosphate + D-Fructose 6-phosphate (R08575, EC 2.2.1.2). Catalysed by transaldolase: fsa (GTO87_08395), fsa (GTO87_08885).
  D-Fructose 6-phosphate <=> D-Fructose 1,6-bisphosphate. D-Fructose 1,6-bisphosphate + H2O <=> D-Fructose 6-phosphate + Orthophosphate (R00762, EC 3.1.3.11). Catalysed by fructose-1,6-bisphosphatase III: GTO87_02215.
  2,3,4,5-Tetrahydrodipicolinate <=> N-Acetyl-L-2-amino-6-oxopimelate. 2,3,4,5-Tetrahydrodipicolinate + Acetyl-CoA + H2O <=> N-Acetyl-L-2-amino-6-oxopimelate + CoA (R04364, EC 2.3.1.89). Catalysed by tetrahydrodipicolinate N-acetyltransferase: dapD (GTO87_02315).
  (S)-Malate <=> Fumarate. (S)-Malate <=> Fumarate + H2O (R01082, EC 4.2.1.2). Catalysed by fumarate hydratase, class II: GTO87_01915.
  D-Glucose 1-phosphate <=> alpha-D-Glucose 6-phosphate (R00959, EC 5.4.2.2). Catalysed by phosphoglucomutase: GTO87_02020.
  alpha-D-Glucose 6-phosphate <=> beta-D-Glucose 6-phosphate (R02739, EC 5.3.1.9). Catalysed by glucose-6-phosphate isomerase: GTO87_02305.
  beta-D-Glucose 6-phosphate <=> D-Glucono-1,5-lactone 6-phosphate. beta-D-Glucose 6-phosphate + NADP+ <=> D-Glucono-1,5-lactone 6-phosphate + NADPH + H+ (R02736, EC 1.1.1.363, 1.1.1.49). Catalysed by glucose-6-phosphate 1-dehydrogenase: GTO87_06255.
  D-Glucono-1,5-lactone 6-phosphate <=> 6-Phospho-D-gluconate. D-Glucono-1,5-lactone 6-phosphate + H2O <=> 6-Phospho-D-gluconate (R02035, EC 3.1.1.31). Catalysed by 6-phosphogluconolactonase: GTO87_06355.
  6-Phospho-D-gluconate <=> D-Ribulose 5-phosphate. 6-Phospho-D-gluconate + NADP+ <=> D-Ribulose 5-phosphate + CO2 + NADPH + H+ (R01528, EC 1.1.1.44). Catalysed by 6-phosphogluconate dehydrogenase: gndA (GTO87_05090).
  6-Phospho-D-gluconate <=> D-Ribulose 5-phosphate. 6-Phospho-D-gluconate + NAD+ <=> D-Ribulose 5-phosphate + CO2 + NADH + H+ (R10221, EC 1.1.1.343). Catalysed by 6-phosphogluconate dehydrogenase: gndA.
  beta-D-Glucose 6-phosphate <=> D-Glucono-1,5-lactone 6-phosphate. beta-D-Glucose 6-phosphate + NAD+ <=> D-Glucono-1,5-lactone 6-phosphate + NADH + H+ (R10907, EC 1.1.1.363). Catalysed by glucose-6-phosphate 1-dehydrogenase: GTO87_06255.
  alpha-D-Glucose 6-phosphate <=> beta-D-Fructose 6-phosphate (R02740, EC 5.3.1.9). Catalysed by glucose-6-phosphate isomerase: GTO87_02305.
  alpha-D-Glucose 6-phosphate <=> D-Fructose 6-phosphate (R13199, EC 5.3.1.9). Catalysed by glucose-6-phosphate isomerase: GTO87_02305.
  D-Glucose 1-phosphate <=> D-Glucose 6-phosphate (R08639, EC 5.4.2.2). Catalysed by phosphoglucomutase: GTO87_02020.
  D-Glucose 6-phosphate <=> D-Glucose. ATP + D-Glucose <=> ADP + D-Glucose 6-phosphate (R00299, EC 2.7.1.2). Catalysed by glucokinase: GTO87_03785.
  D-Glucose 6-phosphate <=> D-Fructose 6-phosphate (R00771, EC 5.3.1.9). Catalysed by glucose-6-phosphate isomerase: GTO87_02305.
  1D-myo-Inositol 3-phosphate <=> myo-Inositol. 1D-myo-Inositol 3-phosphate + H2O <=> myo-Inositol + Orthophosphate (R01187, EC 3.1.3.25). Catalysed by myo-inositol-1(or 4)-monophosphatase: GTO87_05300.
  Starch <=> Maltose + Dextrin. Starch <=> Dextrin + Maltose (R02112, EC 3.2.1.133). Catalysed by cyclomaltodextrinase / maltogenic alpha-amylase / neopullulanase: GTO87_00510.
  Maltodextrin <=> Maltose. Maltodextrin + H2O <=> Maltose (R11262, EC 3.2.1.133). Catalysed by cyclomaltodextrinase / maltogenic alpha-amylase / neopullulanase: GTO87_00510.
  Fe-coproporphyrin III <=> Coproporphyrin III. Fe-coproporphyrin III + 2 H+ <=> Coproporphyrin III + Fe2+ (R11329, EC 4.99.1.9). Catalysed by protoporphyrin/coproporphyrin ferrochelatase: GTO87_01745.
  Aminofructose 6-phosphate <=> Iminoerythrose 4-phosphate. Aminofructose 6-phosphate + D-Ribose 5-phosphate <=> Iminoerythrose 4-phosphate + Sedoheptulose 7-phosphate (R06590, EC 2.2.1.1). Catalysed by transketolase: tkt.
  AMP <=> ADP. ATP + AMP <=> 2 ADP (R00127, EC 2.7.4.3). Catalysed by adenylate kinase: GTO87_07165.
  IMP <=> Xanthosine 5'-phosphate. IMP + NAD+ + H2O <=> Xanthosine 5'-phosphate + NADH + H+ (R01130, EC 1.1.1.205). Catalysed by IMP dehydrogenase: guaB (GTO87_00740).
  Xanthosine 5'-phosphate <=> Xanthine. Xanthosine 5'-phosphate + Diphosphate <=> Xanthine + 5-Phospho-alpha-D-ribose 1-diphosphate (R02142, EC 2.4.2.22, 2.4.2.8). Catalysed by hypoxanthine phosphoribosyltransferase: hpt (GTO87_01455); xanthine phosphoribosyltransferase: GTO87_07025.
  L-Asparagine <=> L-Aspartate. ATP + L-Aspartate + Ammonia <=> AMP + Diphosphate + L-Asparagine (R00483, EC 6.3.1.1). Catalysed by aspartate--ammonia ligase: GTO87_00445.
  L-Asparagine <=> L-Aspartate. L-Asparagine + H2O <=> L-Aspartate + Ammonia (R00485, EC 3.5.1.1). Catalysed by L-asparaginase: GTO87_08790.
  L-Asparagine <=> L-Aspartate. ATP + L-Aspartate + L-Glutamine + H2O <=> AMP + Diphosphate + L-Asparagine + L-Glutamate (R00578, EC 6.3.5.4). Catalysed by asparagine synthase (glutamine-hydrolysing): asnB (GTO87_05500).
  (S)-Lactate <=> Pyruvate. (S)-Lactate + NAD+ <=> Pyruvate + NADH + H+ (R00703, EC 1.1.1.27). Catalysed by L-lactate dehydrogenase: GTO87_00290, GTO87_01415.
  Ethanol <=> Acetaldehyde. Ethanol + NAD+ <=> Acetaldehyde + NADH + H+ (R00754, EC 1.1.1.1). Catalysed by acetaldehyde dehydrogenase / alcohol dehydrogenase: adhE (GTO87_08970).
  L-Leucine <=> 4-Methyl-2-oxopentanoate. L-Leucine + 2-Oxoglutarate <=> 4-Methyl-2-oxopentanoate + L-Glutamate (R01090, EC 2.6.1.42). Catalysed by branched-chain amino acid aminotransferase: GTO87_08580.
  beta-D-Glucose <=> beta-D-Glucose 6-phosphate. ATP + beta-D-Glucose <=> ADP + beta-D-Glucose 6-phosphate (R01600, EC 2.7.1.2). Catalysed by glucokinase: GTO87_03785.
  Apo-[acyl-carrier protein] <=> Acyl-carrier protein. CoA + Apo-[acyl-carrier protein] <=> Adenosine 3',5'-bisphosphate + Acyl-carrier protein (R01625, EC 2.7.8.7). Catalysed by holo-[acyl-carrier protein] synthase: GTO87_01375.
  alpha-D-Glucose <=> alpha-D-Glucose 6-phosphate. ATP + alpha-D-Glucose <=> ADP + alpha-D-Glucose 6-phosphate (R01786, EC 2.7.1.2). Catalysed by glucokinase: GTO87_03785.
  N6-Acetyl-LL-2,6-diaminoheptanedioate <=> LL-2,6-Diaminoheptanedioate. N6-Acetyl-LL-2,6-diaminoheptanedioate + H2O <=> Acetate + LL-2,6-Diaminoheptanedioate (R02733, EC 3.5.1.47). Catalysed by N-acetyldiaminopimelate deacetylase: GTO87_02335.
  Aminoimidazole ribotide <=> 5-Carboxyamino-1-(5-phospho-D-ribosyl)imidazole. ATP + Aminoimidazole ribotide + HCO3- <=> ADP + Orthophosphate + 5-Carboxyamino-1-(5-phospho-D-ribosyl)imidazole (R07404, EC 6.3.4.18). Catalysed by 5-(carboxyamino)imidazole ribonucleotide synthase: GTO87_07020.
  1-(5'-Phosphoribosyl)-5-amino-4-(N-succinocarboxamide)-imidazole <=> 1-(5'-Phosphoribosyl)-5-amino-4-imidazolecarboxamide. 1-(5'-Phosphoribosyl)-5-amino-4-(N-succinocarboxamide)-imidazole <=> Fumarate + 1-(5'-Phosphoribosyl)-5-amino-4-imidazolecarboxamide (R04559, EC 4.3.2.2). Catalysed by adenylosuccinate lyase: purB (GTO87_03115).
  N6-Acetyl-LL-2,6-diaminoheptanedioate <=> N-Acetyl-L-2-amino-6-oxopimelate. N6-Acetyl-LL-2,6-diaminoheptanedioate + 2-Oxoglutarate <=> N-Acetyl-L-2-amino-6-oxopimelate + L-Glutamate (R04467, EC 2.6.1.-). Catalysed by aminotransferase: GTO87_04580.
  Links Sinigrin and Sinigrin-6-phosphate. Sinigrin + Protein N(pi)-phospho-L-histidine <=> Sinigrin-6-phosphate + Protein histidine (R13791, EC 2.7.1.-). Catalysed by beta-glucoside PTS system EIICBA component: GTO87_09065.
  UDP-glucose <=> D-Glucose 1-phosphate. UTP + D-Glucose 1-phosphate <=> Diphosphate + UDP-glucose (R00289, EC 2.7.7.9). Catalysed by UTP--glucose-1-phosphate uridylyltransferase: galU (GTO87_06610).
  D-Fructose <=> D-Fructose 6-phosphate. ATP + D-Fructose <=> ADP + D-Fructose 6-phosphate (R00760, EC 2.7.1.4). Catalysed by fructokinase: GTO87_08355.
  Sucrose <=> D-Fructose. Sucrose + H2O <=> D-Fructose + D-Glucose (R00801, EC 3.2.1.20, 3.2.1.26). Catalysed by alpha-glucosidase: GTO87_08055; beta-fructofuranosidase: GTO87_00105.

Other genes on the map:
  plsX (GTO87_03900): phosphate acyltransferase PlsX [K03621; EC 2.3.1.274]

Modules complete in this genome:
  C10-C20 isoprenoid biosynthesis, bacteria (M00364)
  Threonine biosynthesis, aspartate => homoserine => threonine (M00018)

Related pathways:
  Glycolysis / Gluconeogenesis; Citrate cycle (TCA cycle); Pentose phosphate pathway; Ubiquinone and other terpenoid-quinone biosynthesis; Arginine biosynthesis; Purine metabolism; Alanine, aspartate and glutamate metabolism; Glycine, serine and threonine metabolism; Monobactam biosynthesis; Cysteine and methionine metabolism; Valine, leucine and isoleucine degradation; Valine, leucine and isoleucine biosynthesis; Lysine biosynthesis; Cyanoamino acid metabolism; Starch and sucrose metabolism; Streptomycin biosynthesis; Glycerophospholipid metabolism; Glyoxylate and dicarboxylate metabolism; Butanoate metabolism; Riboflavin metabolism; Pantothenate and CoA biosynthesis; Porphyrin metabolism; Terpenoid backbone biosynthesis
